One subsystem of AGORA2 Escherichia coli PA38, a genome-scale metabolic model of Escherichia coli PA38, version 2.01: 24 reactions and 19 genes.

- chorismate + L-glutamine → 4-amino-4-deoxychorismate + L-glutamate in the cytosol. 4-amino-4-deoxychorismate synthase (EC 2.6.1.85), encoded by 1005506.3.2268_22.peg or 1005506.3.3933_21.peg. MetaNetX MNXR30623.
- 4-amino-4-deoxychorismate → 4-Aminobenzoate + proton + Pyruvate in the cytosol. 4-aminobenzoate synthase (EC 4.1.3.38), encoded by 1005506.3.1416.peg. MetaNetX MNXR467.
- 2-Amino-4-hydroxy-6-hydroxymethyl-7,8-dihydropteridine + 4-Aminobenzoate → Dihydropteroate + Water in the cytosol. dihydropteroate synthase (EC 2.5.1.15), encoded by BC11_RS06645. MetaNetX MNXR1587.
- ATP + Dihydropteroate + L-glutamate → ADP + 7,8-Dihydrofolate + proton + hydrogenphosphate in the cytosol. dihydrofolate synthase (EC 6.3.2.12), encoded by 1005506.3.2915_11_19.peg. MetaNetX MNXR32670.
- 7,8-Dihydrofolate + Nicotinamide adenine dinucleotide phosphate ⇌ Folate + Nicotinamide adenine dinucleotide phosphate - reduced in the cytosol. dihydrofolate reductase (EC 1.5.1.3), encoded by BC11_RS14715 or BC11_RS24525. MetaNetX MNXR2269.
- 7,8-Dihydrofolate + proton + Nicotinamide adenine dinucleotide phosphate - reduced ⇌ Nicotinamide adenine dinucleotide phosphate + 5,6,7,8-Tetrahydrofolate in the cytosol. Dihydrofolate Reductase (EC 1.5.1.3), encoded by 1005506.3.37_12.peg. Rhea 15012; KEGG R00939; MetaNetX MNXR97401.
- ATP + L-glutamate + 5,6,7,8-Tetrahydrofolate → ADP + proton + hydrogenphosphate + Tetrahydrofolyl-[Glu](2) in the cytosol. TetrahydrofolateL-glutamate gamma-ligase (ADP-forming) (EC 6.3.2.17), encoded by 1005506.3.2915_11_19.peg. MetaNetX MNXR82872.
- 2-Amino-4-hydroxy-6-hydroxymethyl-7,8-dihydropteridine diphosphate + 4-Aminobenzoate → Dihydropteroate + Diphosphate in the cytosol. dihydropteroate synthase (EC 2.5.1.15), encoded by 1005506.3.3775.peg. MetaNetX MNXR69004.
- 10-Formyltetrahydrofolate + ATP + 4 L-glutamate → 10-formyltetrahydrofolate-[Glu](5) + ADP + 3 Water + proton + hydrogenphosphate in the cytosol. Folylpolyglutamate Synthetase (10Fthf) (EC 6.3.2.17), encoded by BC11_RS10705 and BC11_RS10705. MetaNetX MNXR81305.
- 7,8-dihydroneopterin 3-triphosphate(4-) + 3 Water → Dihydroneopterin + 2 proton + 3 hydrogenphosphate in the cytosol. alkaline phosphatase (Dihydroneopterin) (EC 3.1.3.1), encoded by BC11_RS22540. MetaNetX MNXR603.
- Dihydroneopterin → 2-Amino-4-hydroxy-6-hydroxymethyl-7,8-dihydropteridine + glycolaldehyde in the cytosol. dihydroneopterin aldolase (EC 4.1.2.25), encoded by 1005506.3.3655_7.peg. MetaNetX MNXR1567.
- 2-Amino-4-hydroxy-6-hydroxymethyl-7,8-dihydropteridine + ATP → 2-Amino-4-hydroxy-6-hydroxymethyl-7,8-dihydropteridine diphosphate + AMP + proton in the cytosol. 2-amino-4-hydroxy-6-hydroxymethyldihydropteridine diphosphokinase (EC 2.7.6.3), encoded by 1005506.3.133.peg. MetaNetX MNXR55638.
- meso-2,6-Diaminoheptanedioate + Water + Nicotinamide adenine dinucleotide phosphate ⇌ proton + L-2-Amino-6-oxopimelate + Nicotinamide adenine dinucleotide phosphate - reduced + Ammonium in the cytosol. Meso-diaminopimelate D-dehydrogenase (EC 1.4.1.16), encoded by 1005506.3.3419.peg. MetaNetX MNXR93769.
- 7,8-dihydroneopterin 3-triphosphate(4-) + Water → Dihydroneopterin monophosphate + proton + Diphosphate in the cytosol. Dihydroneopterin triphosphate pyrophosphatase (EC 3.6.1.-), no gene assigned. MetaNetX MNXR1717.
- Dihydroneopterin monophosphate + Water → Dihydroneopterin + hydrogenphosphate in the cytosol. Dihydroneopterin monophosphate dephosphorylase (EC 3.6.1.-), no gene assigned. MetaNetX MNXR1716.
- 5-formyltetrahydrofolate(2-) + ATP → ADP + 5,10-Methenyltetrahydrofolate + hydrogenphosphate in the cytosol. 5-Formethyltetrahydrofolate Cyclo-Ligase (EC 6.3.3.2), encoded by BC11_RS07955. Rhea 10491; KEGG R02301; MetaNetX MNXR99668.
- Water + 5,10-Methenyltetrahydrofolate ⇌ 10-Formyltetrahydrofolate + proton in the cytosol. Methenyltetrahydrofolate Cyclohydrolase (EC 3.5.4.9), encoded by BC11_RS21760 and BC11_RS21760. Rhea 23703; KEGG R01655; MetaNetX MNXR101748.
- 10-Formyltetrahydrofolate + Water → Formate + proton + 5,6,7,8-Tetrahydrofolate in the cytosol. formyltetrahydrofolate deformylase (EC 3.5.1.10), encoded by BC11_RS16830. MetaNetX MNXR2317.
- 5,10-Methylenetetrahydrofolate + Nicotinamide adenine dinucleotide phosphate ⇌ 5,10-Methenyltetrahydrofolate + Nicotinamide adenine dinucleotide phosphate - reduced in the cytosol. Methylenetetrahydrofolate Dehydrogenase (NADP) (EC 1.5.1.5), encoded by BC11_RS21760 and BC11_RS21760. Rhea 22815; KEGG R01220; MetaNetX MNXR101749.
- 5-Methyltetrahydrofolate + Nicotinamide adenine dinucleotide phosphate ⇌ 2 proton + 5,10-Methylenetetrahydrofolate + Nicotinamide adenine dinucleotide phosphate - reduced in the cytosol. methylenetetrahydrofolate reductase NADPH2 (EC 1.5.1.20), encoded by BC11_RS02735. MetaNetX MNXR3645.
- GTP + Water → Formamidopyrimidine nucleoside triphosphate in the cytosol. GTP 7, 8-8, 9-Dihydrolase (EC 3.5.4.16), encoded by BC11_RS11465. MetaNetX MNXR2834.
- Formamidopyrimidine nucleoside triphosphate + Water → 2,5-Diaminopyrimidine nucleoside triphosphate + Formate + proton in the cytosol. Formamidopyrimidine Nucleoside Triphosphate 7, 8-8, 9-Dihydrolase (EC 3.5.4.16), encoded by BC11_RS11465. MetaNetX MNXR85297.
- 2,5-Diaminopyrimidine nucleoside triphosphate → 2,5-Diamino-6-(5-triphosphoryl-3,4-trihydroxy-2-oxopentyl)- amino-4-oxopyrimidine in the cytosol. GTP 7, 8-8, 9-Dihydrolase (EC 3.5.4.16), encoded by BC11_RS11465. MetaNetX MNXR74388.
- 7,8-dihydroneopterin 3-triphosphate(4-) + Water → 2,5-Diamino-6-(5-triphosphoryl-3,4-trihydroxy-2-oxopentyl)- amino-4-oxopyrimidine in the cytosol. 2-Amino-4-Hydroxy-6- (Erythro-1, 2, 3-Trihydroxypropyl) Dihydropteridine Triphosphate 7, 8-8, 9-Dihydrolase (EC 3.5.4.16), encoded by BC11_RS11465. MetaNetX MNXR74304.

Genes: 1005506.3.1416.peg, 1005506.3.2268_22.peg, 1005506.3.3933_21.peg, BC11_RS22540, 1005506.3.3419.peg, BC11_RS14715, BC11_RS24525, 1005506.3.37_12.peg, 1005506.3.2915_11_19.peg, 1005506.3.3655_7.peg, BC11_RS06645, 1005506.3.3775.peg, BC11_RS10705, BC11_RS07955, BC11_RS16830, 1005506.3.133.peg, BC11_RS02735, BC11_RS21760, BC11_RS11465

Subsystem: Folate metabolism